One subsystem of AGORA2 Streptococcus pneumoniae GA04672, a genome-scale metabolic model of Streptococcus pneumoniae GA04672, version 2.01: 7 reactions and 7 genes.

1. DCMP Deaminase, EC 3.5.4.12
   dCMP + H2O + H+ <=> dUMP + Ammonium  (cytosol)
   Genes: CN26_RS06660
   Rhea 22927; KEGG R01663; MetaNetX MNXR97185

2. Deoxycytidine Deaminase, EC 3.5.4.5
   Deoxycytidine + H2O + H+ => Deoxyuridine + Ammonium  (cytosol)
   Genes: CN26_RS07135
   Rhea 13436; KEGG R02485; MetaNetX MNXR97207

3. NAD dependent dihydoorotic acid dehydrogenase
   (S)-dihydroorotate + NAD+ => H+ + NADH + Orotate  (cytosol)
   Genes: 1069627.3.931_10.peg or 1069627.3.932_11.peg

4. DUTP Diphosphatase, EC 3.6.1.-, 3.6.1.23, 3.6.1.9
   dUTP + H2O => dUMP + H+ + Diphosphate  (cytosol)
   Genes: CN26_RS03620
   Rhea 10251; KEGG R02100; MetaNetX MNXR97822

5. Cytidine Deaminase, EC 3.5.4.5
   Cytidine + H2O + H+ => Ammonium + Uridine  (cytosol)
   Genes: CN26_RS07135
   Rhea 16072; KEGG R01878; MetaNetX MNXR97039

6. Pyrimidine-Nucleoside Phosphorylase (Uracil), EC 2.4.2.2, 2.4.2.3
   phosphate + Uridine <=> alpha-D-Ribose 1-phosphate + uracil  (cytosol)
   Genes: CN26_RS07125 or CN26_RS03880
   Rhea 24391; KEGG R01876; MetaNetX MNXR103377

7. pyrimidine nucleoside phosphorylase cytosine, EC 2.4.2.2
   cytosine + alpha-D-Ribose 1-phosphate <=> Cytidine + phosphate  (cytosol)
   Genes: CN26_RS07125
   MetaNetX MNXR4547

Subsystem: Pyrimidine catabolism